A KEGG organism pathway
Organism: Hordeum vulgare subsp. vulgare (domesticated barley) (Eukaryotes > Plants > Monocots > Grass family)
Projected from a reference pathway through KEGG orthologs, so not all of it need apply to this organism.

[Reaction sequence 1 (genes listed for only part of it)]
Step 1: Chorismate <=> Isochorismate (R01717, EC 5.4.4.2). Catalysed by menaquinone-specific isochorismate synthase: 123453162; isochorismate synthase / 2-succinyl-5-enolpyruvyl-6-hydroxy-3-cyclohexene-1-carboxylate synthase / 2-succinyl-6-hydroxy-2,4-cyclohexadiene-1-carboxylate synthase / o-succinylbenzoate synthase: 123401275.
Step 2: Isochorismate => 2-Succinyl-5-enolpyruvyl-6-hydroxy-3-cyclohexene-1-carboxylate. Isochorismate + 2-Oxoglutarate <=> 2-Succinyl-5-enolpyruvyl-6-hydroxy-3-cyclohexene-1-carboxylate + CO2 (R08165, EC 2.2.1.9). Catalysed by isochorismate synthase / 2-succinyl-5-enolpyruvyl-6-hydroxy-3-cyclohexene-1-carboxylate synthase / 2-succinyl-6-hydroxy-2,4-cyclohexadiene-1-carboxylate synthase / o-succinylbenzoate synthase: 123401275.
Step 3: 2-Succinyl-5-enolpyruvyl-6-hydroxy-3-cyclohexene-1-carboxylate => (1R,6R)-6-Hydroxy-2-succinylcyclohexa-2,4-diene-1-carboxylate. 2-Succinyl-5-enolpyruvyl-6-hydroxy-3-cyclohexene-1-carboxylate <=> (1R,6R)-6-Hydroxy-2-succinylcyclohexa-2,4-diene-1-carboxylate + Pyruvate (R08166, EC 4.2.99.20). Catalysed by isochorismate synthase / 2-succinyl-5-enolpyruvyl-6-hydroxy-3-cyclohexene-1-carboxylate synthase / 2-succinyl-6-hydroxy-2,4-cyclohexadiene-1-carboxylate synthase / o-succinylbenzoate synthase: 123401275.
Step 4: (1R,6R)-6-Hydroxy-2-succinylcyclohexa-2,4-diene-1-carboxylate => 2-Succinylbenzoate. 2-Succinylbenzoate + H2O <=> (1R,6R)-6-Hydroxy-2-succinylcyclohexa-2,4-diene-1-carboxylate (R04031, EC 4.2.1.113). Catalysed by isochorismate synthase / 2-succinyl-5-enolpyruvyl-6-hydroxy-3-cyclohexene-1-carboxylate synthase / 2-succinyl-6-hydroxy-2,4-cyclohexadiene-1-carboxylate synthase / o-succinylbenzoate synthase: 123401275.
Step 5: 2-Succinylbenzoate => 2-Succinylbenzoyl-CoA. ATP + 2-Succinylbenzoate + CoA <=> AMP + Diphosphate + 2-Succinylbenzoyl-CoA (R04030, EC 6.2.1.26). Catalysed by o-succinylbenzoate---CoA ligase: 123411745.
Step 6: 2-Succinylbenzoyl-CoA => 1,4-Dihydroxy-2-naphthoyl-CoA. 2-Succinylbenzoyl-CoA <=> 1,4-Dihydroxy-2-naphthoyl-CoA + H2O (R07263, EC 4.1.3.36). Catalysed by naphthoate synthase: 123444026.
Step 7: 1,4-Dihydroxy-2-naphthoyl-CoA => 1,4-Dihydroxy-2-naphthoate. 1,4-Dihydroxy-2-naphthoyl-CoA + H2O <=> 1,4-Dihydroxy-2-naphthoate + CoA (R07262, EC 3.1.2.28). Catalysed by 1,4-dihydroxy-2-naphthoyl-CoA hydrolase: 123405699, 123409336, 123423658, 123439358, 123451015.
Step 8: 1,4-Dihydroxy-2-naphthoate => 2-Carboxy-1,4-naphthoquinone. Reaction R12254. No gene is listed for this step.
Step 9: 2-Carboxy-1,4-naphthoquinone + Phytyl diphosphate => 2-Phytyl-1,4-naphthoquinone. Reaction R12255. No gene is listed for this step.
Step 10: 2-Phytyl-1,4-naphthoquinone => Demethylphylloquinol. 2-Phytyl-1,4-naphthoquinone + NADPH + H+ <=> Demethylphylloquinol + NADP+ (R11061, EC 1.6.5.12). Catalysed by demethylphylloquinone reductase: 123407346.
Step 11: Demethylphylloquinol => Phylloquinol. Reaction R04994. No gene is listed for this step.

[Reaction sequence 2 (genes listed for only part of it)]
Step 1: GTP => Formamidopyrimidine nucleoside triphosphate. GTP + H2O <=> Formamidopyrimidine nucleoside triphosphate (R00428, EC 3.5.4.16). Catalysed by GTP cyclohydrolase IA: 123428022.
Step 2: Formamidopyrimidine nucleoside triphosphate => 2,5-Diaminopyrimidine nucleoside triphosphate. Formamidopyrimidine nucleoside triphosphate + H2O <=> 2,5-Diaminopyrimidine nucleoside triphosphate + Formate (R05046, EC 3.5.4.16). Catalysed by GTP cyclohydrolase IA: 123428022.
Step 3: 2,5-Diaminopyrimidine nucleoside triphosphate <=> 2,5-Diamino-6-(5'-triphosphoryl-3',4'-trihydroxy-2'-oxopentyl)-amino-4-oxopyrimidine (R05048, EC 3.5.4.16). Catalysed by GTP cyclohydrolase IA: 123428022.
Step 4: 2,5-Diamino-6-(5'-triphosphoryl-3',4'-trihydroxy-2'-oxopentyl)-amino-4-oxopyrimidine => 7,8-Dihydroneopterin 3'-triphosphate. 7,8-Dihydroneopterin 3'-triphosphate + H2O <=> 2,5-Diamino-6-(5'-triphosphoryl-3',4'-trihydroxy-2'-oxopentyl)-amino-4-oxopyrimidine (R04639, EC 3.5.4.16). Catalysed by GTP cyclohydrolase IA: 123428022.
Step 5: 7,8-Dihydroneopterin 3'-triphosphate => Dihydroneopterin phosphate. Reaction R04638. No gene is listed for this step.
Step 6: Dihydroneopterin phosphate => 7,8-Dihydroneopterin. Reaction R04621. No gene is listed for this step.
- Alternative to steps 5-6: 7,8-Dihydroneopterin 3'-triphosphate => 7,8-Dihydroneopterin. 7,8-Dihydroneopterin 3'-triphosphate + 3 H2O <=> 7,8-Dihydroneopterin + 3 Orthophosphate (R04620, EC 3.1.3.1). Catalysed by alkaline phosphatase D: 123402769.
Step 7: 7,8-Dihydroneopterin => 6-(Hydroxymethyl)-7,8-dihydropterin. 7,8-Dihydroneopterin <=> Glycolaldehyde + 6-(Hydroxymethyl)-7,8-dihydropterin (R03504, EC 4.1.2.25). Catalysed by 7,8-dihydroneopterin aldolase/epimerase/oxygenase: 123394903, 123410707, 123411274, 123452640.
Step 8: 6-(Hydroxymethyl)-7,8-dihydropterin => 6-Hydroxymethyl-7,8-dihydropterin diphosphate. ATP + 6-(Hydroxymethyl)-7,8-dihydropterin <=> AMP + 6-Hydroxymethyl-7,8-dihydropterin diphosphate (R03503, EC 2.7.6.3). Catalysed by 2-amino-4-hydroxy-6-hydroxymethyldihydropteridine diphosphokinase / dihydropteroate synthase: 123425284.
Step 9: From the product of step 7: 6-(Hydroxymethyl)-7,8-dihydropterin => Dihydropteroate. 6-(Hydroxymethyl)-7,8-dihydropterin + 4-Aminobenzoate <=> Dihydropteroate + H2O (R03066, EC 2.5.1.15). Catalysed by 2-amino-4-hydroxy-6-hydroxymethyldihydropteridine diphosphokinase / dihydropteroate synthase: 123425284.
Step 10: From the product of step 8: 6-Hydroxymethyl-7,8-dihydropterin diphosphate => Dihydropteroate. 6-Hydroxymethyl-7,8-dihydropterin diphosphate + 4-Aminobenzoate <=> Diphosphate + Dihydropteroate (R03067, EC 2.5.1.15). Catalysed by 2-amino-4-hydroxy-6-hydroxymethyldihydropteridine diphosphokinase / dihydropteroate synthase: 123425284.
Step 11: Dihydropteroate => Dihydrofolate. ATP + Dihydropteroate + L-Glutamate <=> ADP + Orthophosphate + Dihydrofolate (R02237, EC 6.3.2.12). Catalysed by dihydrofolate synthase: 123396063.
Step 12: Dihydrofolate <=> Tetrahydrofolate. Tetrahydrofolate + NAD+ <=> Dihydrofolate + NADH + H+ (R00936, EC 1.5.1.3). Catalysed by dihydrofolate reductase / thymidylate synthase: 123428176. Alternatively: Tetrahydrofolate + NADP+ <=> Dihydrofolate + NADPH + H+ (R00939, EC 1.5.1.3). Catalysed by dihydrofolate reductase / thymidylate synthase: 123428176.

[Reaction sequence 3 (genes listed for only part of it)]
Step 1: GTP => 2,5-Diamino-6-(5-phospho-D-ribosylamino)pyrimidin-4(3H)-one. GTP + 4 H2O <=> Formate + 2,5-Diamino-6-(5-phospho-D-ribosylamino)pyrimidin-4(3H)-one + 2 Orthophosphate (R00425, EC 3.5.4.25). Catalysed by 3,4-dihydroxy 2-butanone 4-phosphate synthase / GTP cyclohydrolase II: 123408293.
Step 2: 2,5-Diamino-6-(5-phospho-D-ribosylamino)pyrimidin-4(3H)-one => 5-Amino-6-(5'-phosphoribosylamino)uracil. Reaction R03459. No gene is listed for this step.
Step 3: 5-Amino-6-(5'-phosphoribosylamino)uracil => 5-Amino-6-(5'-phospho-D-ribitylamino)uracil. Reaction R03458. No gene is listed for this step.
Step 4: 5-Amino-6-(5'-phospho-D-ribitylamino)uracil => 5-Amino-6-(1-D-ribitylamino)uracil. 5-Amino-6-(5'-phospho-D-ribitylamino)uracil + H2O <=> 5-Amino-6-(1-D-ribitylamino)uracil + Orthophosphate (R07280, EC 3.1.3.104). Catalysed by FMN hydrolase / 5-amino-6-(5-phospho-D-ribitylamino)uracil phosphatase: 123447750.
Step 5: New starting compound: D-Ribulose 5-phosphate => L-3,4-Dihydroxybutan-2-one 4-phosphate. D-Ribulose 5-phosphate <=> L-3,4-Dihydroxybutan-2-one 4-phosphate + Formate (R07281, EC 4.1.99.12). Catalysed by 3,4-dihydroxy 2-butanone 4-phosphate synthase / GTP cyclohydrolase II: 123408293.
Step 6: 5-Amino-6-(1-D-ribitylamino)uracil + L-3,4-Dihydroxybutan-2-one 4-phosphate => 6,7-Dimethyl-8-(D-ribityl)lumazine. Reaction R04457. No gene is listed for this step.
Step 7: 6,7-Dimethyl-8-(D-ribityl)lumazine => Riboflavin. 2 6,7-Dimethyl-8-(D-ribityl)lumazine <=> Riboflavin + 5-Amino-6-(1-D-ribitylamino)uracil (R00066, EC 2.5.1.9). Catalysed by riboflavin synthase: 123397747.
Step 8: Riboflavin => FMN. ATP + Riboflavin <=> ADP + FMN (R00549, EC 2.7.1.26). Catalysed by riboflavin kinase / FMN hydrolase: 123430407, 123441920, 123444449.
Step 9: FMN => FAD. ATP + FMN <=> Diphosphate + FAD (R00161, EC 2.7.7.2). Catalysed by FAD synthetase: 123397813.

[Reaction sequence 4]
Step 1: L-Aspartate => Iminoaspartate. L-Aspartate + Oxygen <=> Iminoaspartate + Hydrogen peroxide (R00481, EC 1.4.3.16). Catalysed by L-aspartate oxidase: 123401862.
Step 2: Iminoaspartate => Quinolinate. Quinolinate + 2 H2O + Orthophosphate <=> Iminoaspartate + Glycerone phosphate (R04292, EC 2.5.1.72). Catalysed by quinolinate synthase: 123452193.
Step 3: Quinolinate => Nicotinate D-ribonucleotide. Nicotinate D-ribonucleotide + Diphosphate + CO2 <=> Quinolinate + 5-Phospho-alpha-D-ribose 1-diphosphate (R03348, EC 2.4.2.19). Catalysed by nicotinate-nucleotide pyrophosphorylase (carboxylating): 123450263.
Step 4: Nicotinate D-ribonucleotide => Deamino-NAD+. ATP + Nicotinate D-ribonucleotide <=> Diphosphate + Deamino-NAD+ (R03005, EC 2.7.7.1, 2.7.7.18). Catalysed by nicotinamide mononucleotide adenylyltransferase: 123401458.
Step 5: Deamino-NAD+ => NAD+. ATP + Deamino-NAD+ + L-Glutamine + H2O <=> AMP + Diphosphate + NAD+ + L-Glutamate (R00257, EC 6.3.5.1). Catalysed by NAD+ synthase (glutamine-hydrolysing): 123442705.

[Reaction sequence 5]
Step 1: Pimeloyl-[acyl-carrier protein] => 8-Amino-7-oxononanoate. Pimeloyl-[acyl-carrier protein] + L-Alanine <=> 8-Amino-7-oxononanoate + Acyl-carrier protein + CO2 (R10124, EC 2.3.1.47). Catalysed by 8-amino-7-oxononanoate synthase: 123440234.
Step 2: New starting compound: Pimeloyl-CoA => 8-Amino-7-oxononanoate. Pimeloyl-CoA + L-Alanine <=> 8-Amino-7-oxononanoate + CoA + CO2 (R03210, EC 2.3.1.47). Catalysed by 8-amino-7-oxononanoate synthase: 123440234.
Step 3: 8-Amino-7-oxononanoate => 7,8-Diaminononanoate. S-Adenosyl-L-methionine + 8-Amino-7-oxononanoate <=> S-Adenosyl-4-methylthio-2-oxobutanoate + 7,8-Diaminononanoate (R03231, EC 2.6.1.62). Catalysed by bifunctional dethiobiotin synthetase / spermidine---8-amino-7-oxononanoate transaminase: 123401312.
Step 4: 7,8-Diaminononanoate => Dethiobiotin. ATP + 7,8-Diaminononanoate + CO2 <=> ADP + Orthophosphate + Dethiobiotin (R03182, EC 6.3.3.3). Catalysed by bifunctional dethiobiotin synthetase / spermidine---8-amino-7-oxononanoate transaminase: 123401312.
Step 5: Dethiobiotin => Biotin. Dethiobiotin + Sulfur donor + 2 S-Adenosyl-L-methionine + 2 e- + 2 H+ <=> Biotin + 2 L-Methionine + 2 5'-Deoxyadenosine (R01078, EC 2.8.1.6). Catalysed by biotin synthase: 123410372.

[Reaction sequence 6]
Step 1: GTP => (8S)-3',8-Cyclo-7,8-dihydroguanosine 5'-triphosphate. GTP + S-Adenosyl-L-methionine + Reduced acceptor <=> (8S)-3',8-Cyclo-7,8-dihydroguanosine 5'-triphosphate + 5'-Deoxyadenosine + L-Methionine + Acceptor (R09394, EC 4.1.99.22). Catalysed by GTP 3',8-cyclase: 123452749.
Step 2: (8S)-3',8-Cyclo-7,8-dihydroguanosine 5'-triphosphate => Precursor Z. (8S)-3',8-Cyclo-7,8-dihydroguanosine 5'-triphosphate + H2O <=> Precursor Z + Diphosphate (R11372, EC 4.6.1.17). Catalysed by cyclic pyranopterin monophosphate synthase: 123426919.
Step 3: Precursor Z => Molybdopterin. Precursor Z + 2 Thiocarboxy-[sulfur-carrier protein] <=> Molybdopterin + 2 Sulfur-carrier protein (R09395, EC 2.8.1.12). Catalysed by molybdopterin synthase catalytic subunit: 123427146.
Step 4: Molybdopterin => Adenylated molybdopterin. ATP + Molybdopterin <=> Diphosphate + Adenylated molybdopterin (R09726, EC 2.7.7.75). Catalysed by gephyrin: 123428040.
Step 5: Adenylated molybdopterin => Molybdoenzyme molybdenum cofactor. Adenylated molybdopterin + Molybdate <=> Molybdoenzyme molybdenum cofactor + AMP + H2O (R09735, EC 2.10.1.1). Catalysed by gephyrin: 123428040.

[Reaction sequence 7]
Step 1: IMP => N6-(1,2-Dicarboxyethyl)-AMP. GTP + IMP + L-Aspartate <=> GDP + Orthophosphate + N6-(1,2-Dicarboxyethyl)-AMP (R01135, EC 6.3.4.4). Catalysed by adenylosuccinate synthase: 123447303, 123449582, 123451028.
Step 2: N6-(1,2-Dicarboxyethyl)-AMP => AMP. N6-(1,2-Dicarboxyethyl)-AMP <=> Fumarate + AMP (R01083, EC 4.3.2.2). Catalysed by adenylosuccinate lyase: 123448800.
Step 3: AMP => ADP. ATP + AMP <=> 2 ADP (R00127, EC 2.7.4.3). Catalysed by adenylate kinase: 123395497, 123402418, 123409893, 123410365, 123411168, 123428402, 123449786; adenylate kinase: 123401295.
Step 4: ADP => ATP. ATP + NDP <=> ADP + Nucleoside triphosphate (R00331, EC 2.7.4.6). Catalysed by nucleoside-diphosphate kinase: 123400132, 123439206, 123447906.

[Reaction sequence 8]
Step 1: Octanoyl-[acp] => [Lipoyl-carrier protein E2]-N6-octanoyl-L-lysine. Octanoyl-[acp] + Lipoyl-carrier protein E2 <=> [Lipoyl-carrier protein E2]-N6-octanoyl-L-lysine + Acyl-carrier protein (R12427, EC 2.3.1.181). Catalysed by lipoyl(octanoyl) transferase: 123396497.
Step 2: [Lipoyl-carrier protein E2]-N6-octanoyl-L-lysine => Enzyme N6-(dihydrolipoyl)lysine. [Lipoyl-carrier protein E2]-N6-octanoyl-L-lysine + [Fe-S] cluster scaffold protein carrying a [4Fe-4S]2+ cluster + 2 S-Adenosyl-L-methionine + 2 Reduced [2Fe-2S] ferredoxin + 8 H+ <=> Enzyme N6-(dihydrolipoyl)lysine + [Fe-S] cluster scaffold protein + 2 Hydrogen sulfide + 4 Fe2+ + 2 L-Methionine + 2 5'-Deoxyadenosine + 2 Oxidized [2Fe-2S] ferredoxin (R12423, EC 2.8.1.8). Catalysed by lipoyl synthase: 123401300, 123426889, 123444514.
Step 3: From the substrate of step 1: Octanoyl-[acp] => [Glycine cleavage system H]-N6-octanoyl-L-lysine. Octanoyl-[acp] + Glycine cleavage system H <=> [Glycine cleavage system H]-N6-octanoyl-L-lysine + Acyl-carrier protein (R12428, EC 2.3.1.181). Catalysed by lipoyl(octanoyl) transferase: 123396497; lipoyl(octanoyl) transferase 2: 123448769.
Step 4: [Glycine cleavage system H]-N6-octanoyl-L-lysine => Dihydrolipoylprotein. [Glycine cleavage system H]-N6-octanoyl-L-lysine + [Fe-S] cluster scaffold protein carrying a [4Fe-4S]2+ cluster + 2 S-Adenosyl-L-methionine + 2 Reduced [2Fe-2S] ferredoxin + 8 H+ <=> Dihydrolipoylprotein + [Fe-S] cluster scaffold protein + 2 Hydrogen sulfide + 4 Fe2+ + 2 L-Methionine + 2 5'-Deoxyadenosine + 2 Oxidized [2Fe-2S] ferredoxin (R12424, EC 2.8.1.8). Catalysed by lipoyl synthase: 123401300, 123426889, 123444514.

[Reaction sequence 9 (genes listed for only part of it)]
Step 1: Pantothenate => D-4'-Phosphopantothenate. ATP + Pantothenate <=> ADP + D-4'-Phosphopantothenate (R03018, EC 2.7.1.33). Catalysed by type II pantothenate kinase: 123409779.
Step 2: D-4'-Phosphopantothenate => (R)-4'-Phosphopantothenoyl-L-cysteine. ATP + D-4'-Phosphopantothenate + L-Cysteine <=> AMP + Diphosphate + (R)-4'-Phosphopantothenoyl-L-cysteine (R04230, EC 6.3.2.51). Catalysed by phosphopantothenate---cysteine ligase (ATP): 123408949.
Step 3: (R)-4'-Phosphopantothenoyl-L-cysteine => Pantetheine 4'-phosphate. (R)-4'-Phosphopantothenoyl-L-cysteine <=> Pantetheine 4'-phosphate + CO2 (R03269, EC 4.1.1.36). Catalysed by phosphopantothenoylcysteine decarboxylase: 123407866.
Step 4: Pantetheine 4'-phosphate => Dephospho-CoA. Reaction R03035. No gene is listed for this step.
Step 5: Dephospho-CoA => CoA. Reaction R00130. No gene is listed for this step.

[Reaction sequence 10 (genes listed for only part of it)]
Step 1: Malonyl-[acyl-carrier protein] => Malonyl-[acp] methyl ester. Reaction R09543. No gene is listed for this step.
Step 2: Malonyl-[acp] methyl ester => 3-Ketoglutaryl-[acp] methyl ester. Malonyl-[acp] methyl ester + Malonyl-[acyl-carrier protein] <=> 3-Ketoglutaryl-[acp] methyl ester + CO2 + Acyl-carrier protein (R10115, EC 2.3.1.179). Catalysed by 3-oxoacyl-[acyl-carrier-protein] synthase II: 123402956, 123407529, 123425303, 123426826, 123429550, 123429551, 123448566.
Step 3: 3-Ketoglutaryl-[acp] methyl ester => 3-Hydroxyglutaryl-[acp] methyl ester. 3-Ketoglutaryl-[acp] methyl ester + NADPH + H+ <=> 3-Hydroxyglutaryl-[acp] methyl ester + NADP+ (R10116, EC 1.1.1.100). Catalysed by 3-oxoacyl-[acyl-carrier protein] reductase: 123398351, 123399087, 123401160, 123402063, 123410249, 123426493, 123428914, 123439257, 123449484.
Step 4: 3-Hydroxyglutaryl-[acp] methyl ester => Enoylglutaryl-[acp] methyl ester. 3-Hydroxyglutaryl-[acp] methyl ester <=> Enoylglutaryl-[acp] methyl ester + H2O (R10117, EC 4.2.1.59). Catalysed by 3-hydroxyacyl-[acyl-carrier-protein] dehydratase: 123430534.
Step 5: Enoylglutaryl-[acp] methyl ester => Glutaryl-[acp] methyl ester. Enoylglutaryl-[acp] methyl ester + NADPH + H+ <=> Glutaryl-[acp] methyl ester + NADP+ (R10118, EC 1.3.1.10). Catalysed by enoyl-[acyl-carrier protein] reductase I: 123395356, 123407454.
Step 6: Glutaryl-[acp] methyl ester => 3-Ketopimeloyl-[acp] methyl ester. Glutaryl-[acp] methyl ester + Malonyl-[acyl-carrier protein] <=> 3-Ketopimeloyl-[acp] methyl ester + CO2 + Acyl-carrier protein (R10119, EC 2.3.1.179). Catalysed by 3-oxoacyl-[acyl-carrier-protein] synthase II: 123402956, 123407529, 123425303, 123426826, 123429550, 123429551, 123448566.
Step 7: 3-Ketopimeloyl-[acp] methyl ester => 3-Hydroxypimeloyl-[acp] methyl ester. 3-Ketopimeloyl-[acp] methyl ester + NADPH + H+ <=> 3-Hydroxypimeloyl-[acp] methyl ester + NADP+ (R10120, EC 1.1.1.100). Catalysed by 3-oxoacyl-[acyl-carrier protein] reductase: 123398351, 123399087, 123401160, 123402063, 123410249, 123426493, 123428914, 123439257, 123449484.
Step 8: 3-Hydroxypimeloyl-[acp] methyl ester => Enoylpimeloyl-[acp] methyl ester. 3-Hydroxypimeloyl-[acp] methyl ester <=> Enoylpimeloyl-[acp] methyl ester + H2O (R10121, EC 4.2.1.59). Catalysed by 3-hydroxyacyl-[acyl-carrier-protein] dehydratase: 123430534.
Step 9: Enoylpimeloyl-[acp] methyl ester => Pimeloyl-[acyl-carrier protein] methyl ester. Enoylpimeloyl-[acp] methyl ester + NADPH + H+ <=> Pimeloyl-[acyl-carrier protein] methyl ester + NADP+ (R10122, EC 1.3.1.10). Catalysed by enoyl-[acyl-carrier protein] reductase I: 123395356, 123407454.
Step 10: Pimeloyl-[acyl-carrier protein] methyl ester => Pimeloyl-[acyl-carrier protein]. Reaction R09725. No gene is listed for this step.

[Reaction sequence 11 (genes listed for only part of it)]
Step 1: 4-Hydroxybenzoate + all-trans-Polyprenyl diphosphate => 4-Hydroxy-3-polyprenylbenzoate. all-trans-Polyprenyl diphosphate + 4-Hydroxybenzoate <=> 4-Hydroxy-3-polyprenylbenzoate + Diphosphate (R05000, EC 2.5.1.39). Catalysed by 4-hydroxybenzoate polyprenyltransferase: 123401702.
Step 2: 4-Hydroxy-3-polyprenylbenzoate => 3,4-Dihydroxy-5-polyprenylbenzoate. Reaction R08770. No gene is listed for this step.
Step 3: 3,4-Dihydroxy-5-polyprenylbenzoate => 3-Methoxy-4-hydroxy-5-polyprenylbenzoate. 3,4-Dihydroxy-5-polyprenylbenzoate + S-Adenosyl-L-methionine <=> 3-Methoxy-4-hydroxy-5-polyprenylbenzoate + S-Adenosyl-L-homocysteine (R08771, EC 2.1.1.114). Catalysed by polyprenyldihydroxybenzoate methyltransferase / 3-demethylubiquinol 3-O-methyltransferase: 123407486.
Step 4: 3-Methoxy-4-hydroxy-5-polyprenylbenzoate => 2-Polyprenyl-6-methoxyphenol. 3-Methoxy-4-hydroxy-5-polyprenylbenzoate <=> 2-Polyprenyl-6-methoxyphenol + CO2 (R08772, EC 4.1.1.130). Catalysed by 4-hydroxy-3-methoxy-5-polyprenylbenzoate decarboxylase: 123428380.
Step 5: 2-Polyprenyl-6-methoxyphenol => 2-Methoxy-6-all-trans-polyprenyl-1,4-benzoquinol. Reaction R13426. No gene is listed for this step.
Step 6: 2-Methoxy-6-all-trans-polyprenyl-1,4-benzoquinol => 5-Methoxy-2-methyl-3-(all-trans-polyprenyl)benzene-1,4-diol. S-Adenosyl-L-methionine + 2-Methoxy-6-all-trans-polyprenyl-1,4-benzoquinol <=> S-Adenosyl-L-homocysteine + 5-Methoxy-2-methyl-3-(all-trans-polyprenyl)benzene-1,4-diol (R09737, EC 2.1.1.201). Catalysed by 2-methoxy-6-polyprenyl-1,4-benzoquinol methylase: 123428057.
Step 7: 5-Methoxy-2-methyl-3-(all-trans-polyprenyl)benzene-1,4-diol => 2-Polyprenyl-3-methyl-6-methoxy-1,4-benzoquinone. Reaction R13456. No gene is listed for this step.
Step 8: 2-Polyprenyl-3-methyl-6-methoxy-1,4-benzoquinone => 2-Polyprenyl-3-methyl-5-hydroxy-6-methoxy-1,4-benzoquinone. Reaction R13408. No gene is listed for this step.
Step 9: 2-Polyprenyl-3-methyl-5-hydroxy-6-methoxy-1,4-benzoquinone => Ubiquinone. 2-Polyprenyl-3-methyl-5-hydroxy-6-methoxy-1,4-benzoquinone + S-Adenosyl-L-methionine <=> Ubiquinone + S-Adenosyl-L-homocysteine (R08781, EC 2.1.1.64). Catalysed by polyprenyldihydroxybenzoate methyltransferase / 3-demethylubiquinol 3-O-methyltransferase: 123407486.

[Reaction sequence 12 (genes listed for only part of it)]
Step 1: D-Fructose 6-phosphate => D-Mannose 6-phosphate. Reaction R00772. No gene is listed for this step.
Step 2: D-Mannose 6-phosphate => D-Mannose 1-phosphate. Reaction R01818. No gene is listed for this step.
Step 3: D-Mannose 1-phosphate => GDP-mannose. Reaction R00885. No gene is listed for this step.
Step 4: GDP-mannose <=> GDP-L-galactose (R00889, EC 5.1.3.18). Catalysed by GDP-D-mannose 3', 5'-epimerase: 123450602.
Step 5: GDP-L-galactose => beta-L-Galactose 1-phosphate. GDP-L-galactose + D-Mannose 1-phosphate <=> beta-L-Galactose 1-phosphate + GDP-mannose (R07678, EC 2.7.7.69). Catalysed by GDP-L-galactose phosphorylase: 123452817.
Step 6: beta-L-Galactose 1-phosphate => L-Galactose. beta-L-Galactose 1-phosphate + H2O <=> L-Galactose + Orthophosphate (R07674, EC 3.1.3.93). Catalysed by inositol-phosphate phosphatase / L-galactose 1-phosphate phosphatase: 123448435.
Step 7: L-Galactose => L-Galactono-1,4-lactone. L-Galactose + NAD+ <=> L-Galactono-1,4-lactone + NADH + H+ (R07675, EC 1.1.1.316). Catalysed by L-galactose dehydrogenase: 123395940.
Step 8: L-Galactono-1,4-lactone => Ascorbate. L-Galactono-1,4-lactone + 2 Ferricytochrome c <=> Ascorbate + 2 Ferrocytochrome c + 2 H+ (R00640, EC 1.3.2.3). Catalysed by L-galactono-1,4-lactone dehydrogenase: 123452547.

[Reaction sequence 13 (genes listed for only part of it)]
Step 1: Glycine + NAD+ => ADP-5-ethyl-4-methylthiazole-2-carboxylate. Reaction R10685. No gene is listed for this step.
Step 2: ADP-5-ethyl-4-methylthiazole-2-carboxylate => 2-(2-Carboxy-4-methylthiazol-5-yl)ethyl phosphate. Reaction R10711. No gene is listed for this step.
Step 3: New starting compound: Aminoimidazole ribotide => 4-Amino-2-methyl-5-(phosphooxymethyl)pyrimidine. Aminoimidazole ribotide + S-Adenosyl-L-methionine <=> 4-Amino-2-methyl-5-(phosphooxymethyl)pyrimidine + 5'-Deoxyadenosine + L-Methionine + Formate + CO (R03472, EC 4.1.99.17). Catalysed by phosphomethylpyrimidine synthase: 123447067.
Step 4: 4-Amino-2-methyl-5-(phosphooxymethyl)pyrimidine => 4-Amino-5-hydroxymethyl-2-methylpyrimidine diphosphate. ATP + 4-Amino-2-methyl-5-(phosphooxymethyl)pyrimidine <=> ADP + 4-Amino-5-hydroxymethyl-2-methylpyrimidine diphosphate (R04509, EC 2.7.4.7). Catalysed by hydroxymethylpyrimidine kinase / phosphomethylpyrimidine kinase / thiamine-phosphate diphosphorylase: 123403434.
Step 5: 4-Amino-5-hydroxymethyl-2-methylpyrimidine diphosphate + 2-(2-Carboxy-4-methylthiazol-5-yl)ethyl phosphate => Thiamin monophosphate. 4-Amino-5-hydroxymethyl-2-methylpyrimidine diphosphate + 2-(2-Carboxy-4-methylthiazol-5-yl)ethyl phosphate <=> Thiamin monophosphate + Diphosphate + CO2 (R10712, EC 2.5.1.3). Catalysed by hydroxymethylpyrimidine kinase / phosphomethylpyrimidine kinase / thiamine-phosphate diphosphorylase: 123403434.
Step 6: Thiamin monophosphate => Thiamine. Thiamin monophosphate + H2O <=> Thiamine + Orthophosphate (R02135, EC 3.1.3.100). Catalysed by thiamine phosphate phosphatase / amino-HMP aminohydrolase: 123407340.
Step 7: Thiamine => Thiamin diphosphate. ATP + Thiamine <=> AMP + Thiamin diphosphate (R00619, EC 2.7.6.2). Catalysed by thiamine pyrophosphokinase: 123445342.

[Reaction sequence 14 (genes listed for only part of it)]
Step 1: UMP <=> UDP. ATP + UMP <=> ADP + UDP (R00158, EC 2.7.4.14, 2.7.4.22). Catalysed by uridylate kinase: 123445629; UMP-CMP kinase: 123407223.
Step 2: UDP <=> UTP. ATP + UDP <=> ADP + UTP (R00156, EC 2.7.4.6). Catalysed by nucleoside-diphosphate kinase: 123400132, 123439206, 123447906.
Step 3: UTP => CTP. Reaction R00571 or R00573. No gene is listed for this step.
Step 4: CTP <=> CDP. ATP + CDP <=> ADP + CTP (R00570, EC 2.7.4.6). Catalysed by nucleoside-diphosphate kinase: 123400132, 123439206, 123447906.

[Reaction sequence 15 (genes listed for only part of it)]
Step 1: L-Valine <=> 3-Methyl-2-oxobutanoic acid. L-Valine + 2-Oxoglutarate <=> 3-Methyl-2-oxobutanoic acid + L-Glutamate (R01214, EC 2.6.1.42). Catalysed by branched-chain amino acid aminotransferase: 123449947.
Step 2: 3-Methyl-2-oxobutanoic acid => 2-Dehydropantoate. 5,10-Methylenetetrahydrofolate + 3-Methyl-2-oxobutanoic acid + H2O <=> Tetrahydrofolate + 2-Dehydropantoate (R01226, EC 2.1.2.11). Catalysed by 3-methyl-2-oxobutanoate hydroxymethyltransferase: 123443227.
Step 3: 2-Dehydropantoate => (R)-Pantoate. Reaction R02472. No gene is listed for this step.
Step 4: New starting compound: L-Aspartate => beta-Alanine. Reaction R00489. No gene is listed for this step.
Step 5: (R)-Pantoate + beta-Alanine => Pantothenate. ATP + (R)-Pantoate + beta-Alanine <=> AMP + Diphosphate + Pantothenate (R02473, EC 6.3.2.1). Catalysed by pantoate--beta-alanine ligase: 123395157.

[Reaction sequence 16 (genes listed for only part of it)]
Step 1: Tetrahydrofolate => 5,10-Methylenetetrahydrofolate. 5,10-Methylenetetrahydrofolate + Glycine + H2O <=> Tetrahydrofolate + L-Serine (R00945, EC 2.1.2.1). Catalysed by glycine hydroxymethyltransferase: 123428027, 123439336, 123444759, 123447720.
Step 2: 5,10-Methylenetetrahydrofolate <=> 5,10-Methenyltetrahydrofolate. Reaction R01220. No gene is listed for this step.
Step 3: 5,10-Methenyltetrahydrofolate <=> 10-Formyltetrahydrofolate. Reaction R01655. No gene is listed for this step.
Step 4: 10-Formyltetrahydrofolate => Tetrahydrofolate. Tetrahydrofolate + Formate + ATP <=> ADP + Orthophosphate + 10-Formyltetrahydrofolate (R00943, EC 6.3.4.3). Catalysed by formate--tetrahydrofolate ligase: 123398418.

[Further reactions]
- Uroporphyrinogen III => Precorrin 2. 2 S-Adenosyl-L-methionine + Uroporphyrinogen III <=> 2 S-Adenosyl-L-homocysteine + Precorrin 2 (R03194, EC 2.1.1.107). Catalysed by uroporphyrin-III C-methyltransferase: 123443927.
- Porphobilinogen => Hydroxymethylbilane. 4 Porphobilinogen + H2O <=> Hydroxymethylbilane + 4 Ammonia (R00084, EC 2.5.1.61). Catalysed by hydroxymethylbilane synthase: 123401111.
- Hydroxymethylbilane => Uroporphyrinogen III. Hydroxymethylbilane <=> Uroporphyrinogen III + H2O (R03165, EC 4.2.1.75). Catalysed by uroporphyrinogen-III synthase: 123449648.
- Sirohydrochlorin => Siroheme. Siroheme + 2 H+ <=> Fe2+ + Sirohydrochlorin (R02864, EC 4.99.1.4). Catalysed by sirohydrochlorin ferrochelatase: 123397167.
- D-Glucuronate => L-Gulonate. L-Gulonate + NADP+ <=> D-Glucuronate + NADPH + H+ (R01481, EC 1.1.1.2). Catalysed by alcohol dehydrogenase (NADP+): 123413023, 123414133, 123426540, 123442567, 123444899, 123444900, 123445576, 123445586, 123445593.
- 2-Oxo-3-hydroxy-4-phosphobutanoate <=> O-Phospho-4-hydroxy-L-threonine. O-Phospho-4-hydroxy-L-threonine + 2-Oxoglutarate <=> 2-Oxo-3-hydroxy-4-phosphobutanoate + L-Glutamate (R05085, EC 2.6.1.52). Catalysed by phosphoserine aminotransferase: 123449487.
- Pyridoxine phosphate => Pyridoxal phosphate. Pyridoxine phosphate + Oxygen <=> Hydrogen peroxide + Pyridoxal phosphate (R00278, EC 1.4.3.5). Catalysed by pyridoxamine 5'-phosphate oxidase: 123449931.
- L-Glutamine => Carbamoyl phosphate. 2 ATP + L-Glutamine + HCO3- + H2O <=> 2 ADP + Orthophosphate + L-Glutamate + Carbamoyl phosphate (R00575, EC 6.3.5.5). Catalysed by carbamoyl-phosphate synthase large subunit: 123443736; carbamoyl-phosphate synthase small subunit: 123394976.
- Carbamoyl phosphate => N-Carbamoyl-L-aspartate. Carbamoyl phosphate + L-Aspartate <=> Orthophosphate + N-Carbamoyl-L-aspartate (R01397, EC 2.1.3.2). Catalysed by aspartate carbamoyltransferase catalytic subunit: 123426378.
- N-Carbamoyl-L-aspartate => (S)-Dihydroorotate. (S)-Dihydroorotate + H2O <=> N-Carbamoyl-L-aspartate (R01993, EC 3.5.2.3). Catalysed by dihydroorotase: 123440245.
- (S)-Dihydroorotate => Orotate. (S)-Dihydroorotate + Quinone <=> Orotate + Hydroquinone (R01868, EC 1.3.5.2). Catalysed by dihydroorotate dehydrogenase: 123428354.
- Orotate + 5-Phospho-alpha-D-ribose 1-diphosphate => Orotidine 5'-phosphate. Orotidine 5'-phosphate + Diphosphate <=> Orotate + 5-Phospho-alpha-D-ribose 1-diphosphate (R01870, EC 2.4.2.10). Catalysed by uridine monophosphate synthetase: 123445537.
- Orotidine 5'-phosphate => UMP. Orotidine 5'-phosphate <=> UMP + CO2 (R00965, EC 4.1.1.23). Catalysed by uridine monophosphate synthetase: 123445537.
- 3-Aminopropanal => beta-Alanine. 3-Aminopropanal + NAD+ + H2O <=> beta-Alanine + NADH + H+ (R00904, EC 1.2.1.3). Catalysed by aldehyde dehydrogenase (NAD+): 123403743, 123403750, 123403756, 123403936, 123404360, 123413388, 123427382, 123447931, 123452913.
- 8-Amino-7-(carboxyamino)nonanoate => Dethiobiotin. 8-Amino-7-(carboxyamino)nonanoate + ATP <=> Dethiobiotin + ADP + Orthophosphate (R12934, EC 6.3.3.3). Catalysed by bifunctional dethiobiotin synthetase / spermidine---8-amino-7-oxononanoate transaminase: 123401312.
- L-Glutamate => gamma-L-Glutamyl-L-cysteine. ATP + L-Glutamate + L-Cysteine <=> ADP + Orthophosphate + gamma-L-Glutamyl-L-cysteine (R00894, EC 6.3.2.2). Catalysed by glutamate---cysteine ligase: 123414717.
- Homogentisate + all-trans-Nonaprenyl diphosphate => 2-Methyl-6-solanyl-1,4-benzoquinol. Homogentisate + all-trans-Nonaprenyl diphosphate <=> 2-Methyl-6-solanyl-1,4-benzoquinol + Diphosphate + CO2 (R08782, EC 2.5.1.117). Catalysed by homogentisate solanesyltransferase: 123448160.
- D-Ribose 5-phosphate + D-Glyceraldehyde 3-phosphate + L-Glutamine => Pyridoxal phosphate. D-Ribose 5-phosphate + D-Glyceraldehyde 3-phosphate + L-Glutamine <=> Pyridoxal phosphate + L-Glutamate + 3 H2O + Orthophosphate (R10089, EC 4.3.3.6). Catalysed by pyridoxal 5'-phosphate synthase pdxT subunit: 123403124, 123449587.
- Chorismate => 4-Amino-4-deoxychorismate. Chorismate + L-Glutamine <=> 4-Amino-4-deoxychorismate + L-Glutamate (R01716, EC 2.6.1.85). Catalysed by para-aminobenzoate synthetase: 123407654.
- 4-Amino-4-deoxychorismate => 4-Aminobenzoate. 4-Amino-4-deoxychorismate <=> 4-Aminobenzoate + Pyruvate (R05553, EC 4.1.3.38). Catalysed by 4-amino-4-deoxychorismate lyase: 123403598, 123439700.
- 2,3-Dimethyl-5-phytylquinol <=> gamma-Tocopherol (R07502, EC 5.5.1.24). Catalysed by tocopherol cyclase: 123441129.
- gamma-Tocopherol => alpha-Tocopherol. S-Adenosyl-L-methionine + gamma-Tocopherol <=> S-Adenosyl-L-homocysteine + alpha-Tocopherol (R07236, EC 2.1.1.95). Catalysed by tocopherol O-methyltransferase: 123403449.
- 2-Methyl-6-phytylquinol <=> delta-Tocopherol (R07503, EC 5.5.1.24). Catalysed by tocopherol cyclase: 123441129.
- delta-Tocopherol => beta-Tocopherol. delta-Tocopherol + S-Adenosyl-L-methionine <=> beta-Tocopherol + S-Adenosyl-L-homocysteine (R07504, EC 2.1.1.95). Catalysed by tocopherol O-methyltransferase: 123403449.
- Heme => Heme O. Heme + H2O + trans,trans-Farnesyl diphosphate <=> Heme O + Diphosphate (R07411, EC 2.5.1.141). Catalysed by heme o synthase: 123402118.
- GTP => 7,8-Dihydroneopterin 3'-triphosphate. GTP + H2O <=> 7,8-Dihydroneopterin 3'-triphosphate + Formate (R00424, EC 3.5.4.16). Catalysed by GTP cyclohydrolase IA: 123428022.
- 4-Methyl-5-(2-phosphooxyethyl)thiazole + 4-Amino-5-hydroxymethyl-2-methylpyrimidine diphosphate => Thiamin monophosphate. 4-Amino-5-hydroxymethyl-2-methylpyrimidine diphosphate + 4-Methyl-5-(2-phosphooxyethyl)thiazole <=> Diphosphate + Thiamin monophosphate (R03223, EC 2.5.1.3). Catalysed by hydroxymethylpyrimidine kinase / phosphomethylpyrimidine kinase / thiamine-phosphate diphosphorylase: 123403434.
- Dihydrofolate <=> Folate. Dihydrofolate + NAD+ <=> Folate + NADH + H+ (R02235, EC 1.5.1.3). Catalysed by dihydrofolate reductase / thymidylate synthase: 123428176.
- Folate => Tetrahydrofolate. Tetrahydrofolate + 2 NAD+ <=> Folate + 2 NADH + 2 H+ (R00937, EC 1.5.1.3). Catalysed by dihydrofolate reductase / thymidylate synthase: 123428176.
- Folate => Tetrahydrofolate. Tetrahydrofolate + 2 NADP+ <=> Folate + 2 NADPH + 2 H+ (R00940, EC 1.5.1.3). Catalysed by dihydrofolate reductase / thymidylate synthase: 123428176.
- Dihydrofolate <=> Folate. Dihydrofolate + NADP+ <=> Folate + NADPH + H+ (R02236, EC 1.5.1.3). Catalysed by dihydrofolate reductase / thymidylate synthase: 123428176.
- 4-Amino-5-hydroxymethyl-2-methylpyrimidine => 4-Amino-2-methyl-5-(phosphooxymethyl)pyrimidine. ATP + 4-Amino-5-hydroxymethyl-2-methylpyrimidine <=> ADP + 4-Amino-2-methyl-5-(phosphooxymethyl)pyrimidine (R03471, EC 2.7.1.49). Catalysed by hydroxymethylpyrimidine kinase / phosphomethylpyrimidine kinase / thiamine-phosphate diphosphorylase: 123403434.
- 5-(2-Hydroxyethyl)-4-methylthiazole => 4-Methyl-5-(2-phosphooxyethyl)thiazole. ATP + 5-(2-Hydroxyethyl)-4-methylthiazole <=> ADP + 4-Methyl-5-(2-phosphooxyethyl)thiazole (R04448, EC 2.7.1.50). Catalysed by hydroxyethylthiazole kinase: 123440838.
- Enzyme N6-(dihydrolipoyl)lysine <=> Enzyme N6-(lipoyl)lysine. Enzyme N6-(dihydrolipoyl)lysine + NAD+ <=> Enzyme N6-(lipoyl)lysine + NADH + H+ (R07618, EC 1.8.1.4). Catalysed by dihydrolipoyl dehydrogenase: 123409249, 123426077, 123426241.
- Pyridoxal <=> Pyridoxal phosphate. Pyridoxal phosphate + H2O <=> Pyridoxal + Orthophosphate (R00173, EC 3.1.3.74). Catalysed by pyridoxal phosphate phosphatase PHOSPHO2: 123443834.
- Pyridoxal <=> Pyridoxal phosphate. ATP + Pyridoxal <=> ADP + Pyridoxal phosphate (R00174, EC 2.7.1.35). Catalysed by pyridoxine kinase: 123452885.
- Nicotinamide => Nicotinate. Nicotinamide + H2O <=> Nicotinate + Ammonia (R01268, EC 3.5.1.19). Catalysed by nicotinamidase: 123404047.
- Pyridoxine <=> Pyridoxine phosphate. ATP + Pyridoxine <=> ADP + Pyridoxine phosphate (R01909, EC 2.7.1.35). Catalysed by pyridoxine kinase: 123452885.
- Pyridoxine <=> Pyridoxine phosphate. Pyridoxine + Orthophosphate <=> Pyridoxine phosphate + H2O (R01911, EC 3.1.3.74). Catalysed by pyridoxal phosphate phosphatase PHOSPHO2: 123443834.
- 3-(4-Hydroxyphenyl)pyruvate => Homogentisate. 3-(4-Hydroxyphenyl)pyruvate + Oxygen <=> Homogentisate + CO2 (R02521, EC 1.13.11.27). Catalysed by 4-hydroxyphenylpyruvate dioxygenase: 123401101.
- L-Cysteine => [Enzyme]-S-sulfanylcysteine. [Enzyme]-cysteine + L-Cysteine <=> [Enzyme]-S-sulfanylcysteine + L-Alanine (R07460, EC 2.8.1.7). Catalysed by cysteine desulfurase: 123452432.
- THF-polyglutamate => Tetrahydrofolate. THF-polyglutamate + (n-1) H2O <=> Tetrahydrofolate + (n-1) L-Glutamate (R04242, EC 3.4.19.9). Catalysed by gamma-glutamyl hydrolase: 123447119.

Name of this pathway: Biosynthesis of cofactors - Hordeum vulgare subsp. vulgare (domesticated barley)
KEGG pathway hvg01240
Class: Pathway map

[Modules complete in this genome]
- Riboflavin biosynthesis, plants and bacteria, GTP => riboflavin/FMN/FAD (M00125)
- Tetrahydrofolate biosynthesis, GTP => THF (M00126)
- Adenine ribonucleotide biosynthesis, IMP => ADP,ATP (M00049)
- NAD biosynthesis, aspartate => quinolinate => NAD (M00115)
- Coenzyme A biosynthesis, pantothenate => CoA (M00120)
- Heme biosynthesis, plants and bacteria, glutamate => heme (M00121)
- Biotin biosynthesis, pimeloyl-ACP/CoA => biotin (M00123)
- Lipoic acid biosynthesis, plants and bacteria, octanoyl-ACP => dihydrolipoyl-E2/H (M00881)
- Lipoic acid biosynthesis, eukaryotes, octanoyl-ACP => dihydrolipoyl-H (M00882)
- Molybdenum cofactor biosynthesis, GTP => molybdenum cofactor (M00880)
- Phylloquinone biosynthesis, chorismate (+ phytyl-PP) => phylloquinol (M00932)
- Plastoquinone biosynthesis, homogentisate + solanesyl-PP => plastoquinol (M00933)
